Pseudomonas_mandelii (AuReMe/HoloInteract): arsenic detoxification (yeast)
Organism: Pseudomonas mandelii
3 reactions and 3 genes.

- arsenate + glutathione + a reduced glutaredoxin + 2 H+ → arsenous acid + a [glutaredoxin]-glutathione disulfide + H2O in the cytosol. arsenate reductase (glutaredoxin), encoded by (K3369_RS30900) or (K3369_RS23670) or (K3369_RS19990).
- arsenous acid + 3 glutathione → arsenic triglutathione + 3 H2O in the cytosol. RXN-21019, no gene assigned.
- arsenous acid ⇌ arsenite + H+ in the cytosol. RXN-22315, no gene assigned.

Genes: K3369_RS30900, K3369_RS23670, K3369_RS19990